Nucleotide Salvage Pathway in Limosilactobacillus reuteri
Subsystem of Lreu_20_2 (Lactobacillus_reuteri_MM41A_GEM), a genome-scale metabolic model of Limosilactobacillus reuteri. It holds 90 reactions and 76 genes.
The model file names no subsystems; reactions are grouped by the subsystem or pathway that their identifiers have in BiGG, VMH, KEGG or MetaCyc, so a group may be only a fragment of its pathway.

- AMP + ATP ⇌ 2 ADP in the cytosol. Adenylate kinase (EC 2.7.4.3), encoded by LRLP16767_RS00500. Rhea 12973, 12974; KEGG R00127; MetaNetX MNXR95450.
- AMP + GTP ⇌ ADP + GDP in the cytosol. Adentylate kinase (GTP) (EC 2.7.4.10, 2.7.4.4), encoded by LRLP16767_RS00500. Rhea 29863, 29864; MetaNetX MNXR95452.
- AMP + ITP ⇌ ADP + IDP in the cytosol. Adentylate kinase (ITP), encoded by LRLP16767_RS00500. Rhea 29867, 29868; MetaNetX MNXR95453.
- ADPribose + H2O → AMP + 2 H+ + Alpha-D-Ribose 5-phosphate in the cytosol. ADPribose diphosphatase (EC 3.6.1.13), encoded by (LRLP16767_RS11370 or LLMG_RS10755_missing) or (lp_1790_missing or lp_2762_missing or LRLP16767_RS11370). MetaNetX MNXR95480.
- 2 ATP + H+ → P1,P4-Bis(5'-adenosyl) tetraphosphate + Diphosphate in the cytosol. Ap4A synthetase (EC 2.7.7.-), encoded by LRLP16767_RS02395. Rhea 34935, 34936; MetaNetX MNXR95858.
- P1,P4-Bis(5'-adenosyl) tetraphosphate + H2O → 2 ADP + 2 H+ in the cytosol. bis(5'-nucleosyl)-tetraphosphatase (EC 3.6.1.41), encoded by LRLP16767_RS01755. Rhea 24252, 24253; KEGG R00125; MetaNetX MNXR95856.
- Cytosine + H2O + H+ → Ammonium + Uracil in the cytosol. Cytosine deaminase (EC 3.5.4.1), encoded by LRLP16767_RS08655 or LRLP16767_RS02330. Rhea 20605, 20606; KEGG R00974; MetaNetX MNXR96927.
- 5,6-dihydrouracil + NAD+ ⇌ H+ + NADH + Uracil in the cytosol. Dihydrouracil dehydrogenase (NAD) (EC 1.3.1.1), encoded by LRLP16767_RS09845 and LRLP16767_RS09840. Rhea 20189, 20190; KEGG R00977; MetaNetX MNXR97816.
- Deoxyuridine + Phosphate ⇌ 2-Deoxy-D-ribose 1-phosphate + Uracil in the cytosol. Deoxyuridine phosphorylase (EC 2.4.2.1, 2.4.2.2, 2.4.2.3, 2.4.2.4), encoded by LRLP16767_RS03775 or LRLP16767_RS03770. Rhea 22824, 22825; KEGG R02484; MetaNetX MNXR97818.
- Deoxyadenosine + Phosphate ⇌ 2-Deoxy-D-ribose 1-phosphate + Adenine in the cytosol. Purine-nucleoside phosphorylase (Deoxyadenosine) (EC 2.4.2.1), encoded by LRLP16767_RS03770. Rhea 27742, 27743; KEGG R02557; MetaNetX MNXR103344.
- Deoxyguanosine + Phosphate ⇌ 2-Deoxy-D-ribose 1-phosphate + Guanine in the cytosol. Purine-nucleoside phosphorylase (Deoxyguanosine) (EC 2.4.2.1, 2.4.2.4), encoded by b2407_missing or LRLP16767_RS03770. Rhea 27738, 27739; KEGG R01969; MetaNetX MNXR103346.
- Deoxyinosine + Phosphate ⇌ 2-Deoxy-D-ribose 1-phosphate + Hypoxanthine in the cytosol. Purine-nucleoside phosphorylase (Deoxyinosine) (EC 2.4.2.1, 2.4.2.4), encoded by LRLP16767_RS03770 or b2407_missing. Rhea 27750, 27751; KEGG R02748; MetaNetX MNXR103348.
- Phosphate + Thymidine ⇌ 2-Deoxy-D-ribose 1-phosphate + Thymine in the cytosol. Thymidine phosphorylase (EC 2.4.2.2, 2.4.2.4), encoded by LRLP16767_RS03775. Rhea 16037, 16038; KEGG R01570; MetaNetX MNXR104887.
- Hypoxanthine + 5-Phospho-alpha-D-ribose 1-diphosphate → IMP + Diphosphate in the cytosol. Hypoxanthine phosphoribosyltransferase (Hypoxanthine) (EC 2.4.2.8), encoded by (LLMG_RS05050_missing or LRLP16767_RS02375) or (b0238_missing or LRLP16767_RS04645). Rhea 17973, 17974; KEGG R01132; MetaNetX MNXR100752.
- H2O + IMP → Inosine + Phosphate in the cytosol. 5'-nucleotidase (IMP) (EC 3.1.3.5, 3.1.3.99), encoded by LRLP16767_RS01030. Rhea 27718, 27719; KEGG R01126; MetaNetX MNXR102030.
- H2O + Inosine → Hypoxanthine + D-Ribose in the cytosol. Inosine hydrolase (EC 3.2.2.1, 3.2.2.2, 3.2.2.8), encoded by LRLP16767_RS04970 or lp_2825_missing or LRLP16767_RS03830. Rhea 16657, 16658; KEGG R01770; MetaNetX MNXR100844.
- Inosine + Phosphate ⇌ Hypoxanthine + Alpha-D-Ribose 1-phosphate in the cytosol. Purine-nucleoside phosphorylase (Inosine) (EC 2.4.2.1, 2.4.2.15), encoded by b2407_missing or LRLP16767_RS03770. Rhea 27646, 27647; KEGG R01863; MetaNetX MNXR103347.
- Adenosine + Phosphate ⇌ Adenine + Alpha-D-Ribose 1-phosphate in the cytosol. Purine-nucleoside phosphorylase (Adenosine) (EC 2.4.2.1), encoded by LRLP16767_RS03770. Rhea 27642, 27643; KEGG R01561; MetaNetX MNXR103343.
- Adenine + H2O + H+ → Hypoxanthine + Ammonium in the cytosol. Adenine deaminase (EC 3.5.4.2), encoded by LRLP16767_RS04100. Rhea 23688, 23689; KEGG R01244; MetaNetX MNXR95443.
- Adenine + 5-Phospho-alpha-D-ribose 1-diphosphate → AMP + Diphosphate in the cytosol. Adenine phosphoribosyltransferase (EC 2.4.2.7, 2.4.2.8), encoded by LRLP16767_RS06685 or (LRLP16767_RS02375 or LRLP16767_RS04645). Rhea 16609, 16610; KEGG R00190; MetaNetX MNXR95482.
- Guanosine + Phosphate ⇌ Guanine + Alpha-D-Ribose 1-phosphate in the cytosol. Purine-nucleoside phosphorylase (Guanosine) (EC 2.4.2.1, 2.4.2.15), encoded by b2407_missing or LRLP16767_RS03770. Rhea 13233, 13234; KEGG R02147; MetaNetX MNXR103345.
- Guanine + 5-Phospho-alpha-D-ribose 1-diphosphate → GMP + Diphosphate in the cytosol. Guanine phosphoribosyltransferase (EC 2.4.2.22, 2.4.2.7, 2.4.2.8), encoded by (LLMG_RS05050_missing or LRLP16767_RS02375) or (LRLP16767_RS04645 or b0238_missing). Rhea 25424, 25425; KEGG R01229; MetaNetX MNXR100409.
- ATP + GMP ⇌ ADP + GDP in the cytosol. Guanylate kinase (GMP:ATP) (EC 2.7.4.8), encoded by LRLP16767_RS03075 or LRLP16767_RS06405. Rhea 20780, 20781; KEGG R00332; MetaNetX MNXR100144.
- GMP + H2O → Guanosine + Phosphate in the cytosol. 5'-nucleotidase (GMP) (EC 3.1.3.5), encoded by (b2361_missing or b2744_missing or b3399_missing or LRLP16767_RS00885) or LRLP16767_RS01030. Rhea 27714, 27715; KEGG R01227; MetaNetX MNXR100381.
- Phosphate + Xanthosine ⇌ Alpha-D-Ribose 1-phosphate + Xanthine in the cytosol. Purine-nucleoside phosphorylase (Xanthosine) (EC 2.4.2.-, 2.4.2.1), encoded by LRLP16767_RS03770. Rhea 27638, 27639; KEGG R02297; MetaNetX MNXR103349.
- Phosphate + Uridine ⇌ Alpha-D-Ribose 1-phosphate + Uracil in the cytosol. pyrimidine-nucleoside phosphorylase (uracil) (EC 2.4.2.2, 2.4.2.3), encoded by LRLP16767_RS03775.
- 5-Phospho-alpha-D-ribose 1-diphosphate + Uracil → Diphosphate + UMP in the cytosol. Uracil phosphoribosyltransferase (EC 2.4.2.9), encoded by LRLP16767_RS07350. Rhea 13017, 13018; KEGG R00966; MetaNetX MNXR105142.
- H2O + UMP → Phosphate + Uridine in the cytosol. 5'-nucleotidase (UMP) (EC 3.1.3.5), encoded by (b4374_missing or b2744_missing or LRLP16767_RS00885) or LRLP16767_RS01030. Rhea 29359, 29360; KEGG R00963; MetaNetX MNXR102032.
- ATP + Uridine → ADP + H+ + UMP in the cytosol. Uridine kinase  ATPUridine (EC 2.7.1.213, 2.7.1.48), encoded by LRLP16767_RS03940. Rhea 16825, 16826; KEGG R00964; MetaNetX MNXR105162.
- ATP + UMP → ADP + UDP in the cytosol. UMP kinase (EC 2.7.4.14, 2.7.4.22, 2.7.4.4), encoded by LRLP16767_RS03525 or LRLP16767_RS05175. Rhea 24400, 24401; KEGG R00158; MetaNetX MNXR105118.
- GTP + Uridine → GDP + H+ + UMP in the cytosol. Uridine kinase (GTP:Uridine) (EC 2.7.1.48), encoded by LRLP16767_RS03940. Rhea 27650, 27651; KEGG R00968; MetaNetX MNXR105163.
- 5-Phospho-alpha-D-ribose 1-diphosphate + Xanthine → Diphosphate + Xanthosine 5'-phosphate in the cytosol. Xanthine phosphoribosyltransferase (EC 2.4.2.22, 2.4.2.8), encoded by LRLP16767_RS00645. Rhea 10800, 10801; KEGG R02142; MetaNetX MNXR105243.
- H2O + Xanthosine 5'-phosphate → Phosphate + Xanthosine in the cytosol. 5'-nucleotidase (XMP) (EC 3.1.3.5), encoded by LRLP16767_RS01030. Rhea 28530, 28531; KEGG R02719; MetaNetX MNXR102029.
- H2O + Xanthosine → D-Ribose + Xanthine in the cytosol. Xanthosine hydrolase (EC 3.2.2.1), encoded by LRLP16767_RS04970 or lp_2825_missing or LRLP16767_RS03830. Rhea 27994, 27995; KEGG R02143; MetaNetX MNXR105245.
- ATP + CMP ⇌ ADP + CDP in the cytosol. Cytidylate kinase (CMP) (EC 2.7.4.14, 2.7.4.25), encoded by LRLP16767_RS03525. Rhea 11600, 11601; KEGG R00512; MetaNetX MNXR97047.
- ATP + CDP ⇌ ADP + CTP in the cytosol. Nucleoside-diphosphate kinase (ATP:CDP) (EC 2.7.4.6), encoded by LRLP16767_RS03470 or (LRLP16767_RS04310 or LRLP16767_RS00500). Rhea 25237, 25238; KEGG R00570; MetaNetX MNXR101936.
- CTP + H2O → CDP + H+ + Phosphate in the cytosol. Nucleoside-triphosphatase (CTP) (EC 3.6.1.15, 3.6.1.5), encoded by LRLP16767_RS03035. Rhea 29387, 29388; KEGG R00569; MetaNetX MNXR102045.
- CDP + Reduced thioredoxin → DCDP + H2O + Oxidized thioredoxin in the cytosol. Ribonucleoside-diphosphate reductase (CDP) (EC 1.17.4.1), encoded by LRLP16767_RS08645 and LRLP16767_RS08640. KEGG R02024; MetaNetX MNXR104064.
- ATP + DCMP ⇌ ADP + DCDP in the cytosol. Cytidylate kinase (dCMP) (EC 2.7.4.13, 2.7.4.14, 2.7.4.25), encoded by LRLP16767_RS03525. Rhea 25094, 25095; KEGG R01665; MetaNetX MNXR97053.
- ATP + DCDP ⇌ ADP + DCTP in the cytosol. Nucleoside-diphosphate kinase (ATP:dCDP) (EC 2.7.4.6), encoded by LRLP16767_RS00500 or LRLP16767_RS04310. Rhea 27678, 27679; KEGG R02326; MetaNetX MNXR101939.
- CDP + Glutaredoxin (reduced) → DCDP + Glutaredoxin (oxidized) + H2O in the cytosol. Ribonucleoside-diphosphate reductase (CDP) (glutaredoxin), encoded by (LRLP16767_RS08640 and LRLP16767_RS08645 and b1064_missing) or (b0849_missing and LRLP16767_RS08640 and LRLP16767_RS08645) or (LRLP16767_RS08640 and LRLP16767_RS08645 and b3610_missing) or (LRLP16767_RS08640 and LRLP16767_RS08645 and b1654_missing). MetaNetX MNXR104065.
- CTP + Reduced thioredoxin → DCTP + H2O + Oxidized thioredoxin in the cytosol. Ribonucleoside triphosphate reductase  CTP (EC 1.17.4.2), encoded by ((LLMG_RS07755_missing or LRLP16767_RS04755) or (LRLP16767_RS01205 or LRLP16767_RS04755)) or (LRLP16767_RS04755 or LRLP16767_RS02690 or LRLP16767_RS01205). KEGG R02022; MetaNetX MNXR104076.
- CTP + 2 Flavodoxin reduced + 2 H+ → DCTP + 2 Flavodoxin semi oxidized + H2O in the cytosol. Ribonucleoside-triphosphate reductase (CTP) (flavodoxin), encoded by (b2895_missing and LRLP16767_RS04755) or (LRLP16767_RS04755 and b3924_missing and b0684_missing and LRLP16767_RS04750) or (LRLP16767_RS04755 and b3924_missing and b2895_missing and LRLP16767_RS04750) or (b0684_missing and LRLP16767_RS04755). MetaNetX MNXR104078.
- ATP + DAMP ⇌ ADP + DADP in the cytosol. Deoxyadenylate kinase (EC 2.7.4.11, 2.7.4.13, 2.7.4.3), encoded by LRLP16767_RS00500. Rhea 23100, 23101; KEGG R01547; MetaNetX MNXR96117.
- ATP + DADP ⇌ ADP + DATP in the cytosol. Nucleoside-diphosphate kinase (ATP:dADP) (EC 2.7.4.6), encoded by LRLP16767_RS00500 or LRLP16767_RS04310. Rhea 27674, 27675; KEGG R01137; MetaNetX MNXR101940.
- ATP + DGMP ⇌ ADP + DGDP in the cytosol. Deoxyguanylate kinase (dGMP:ATP) (EC 2.7.4.12, 2.7.4.13, 2.7.4.8), encoded by LRLP16767_RS03075. Rhea 12697, 12698; KEGG R02090; MetaNetX MNXR97320.
- ATP + DGDP ⇌ ADP + DGTP in the cytosol. Nucleoside-diphosphate kinase (ATP:dGDP) (EC 2.7.4.6), encoded by LRLP16767_RS00500 or LRLP16767_RS04310. Rhea 27690, 27691; KEGG R01857; MetaNetX MNXR96118.
- H+ + Malonate semialdehyde + NADPH → 3-Hydroxypropanoate + NADP+ in the cytosol. Malonic semialdehyde reductase (EC 1.1.1.-, 1.1.1.298), encoded by b1008_missing or LRLP16767_RS06675. Rhea 26438, 26439; KEGG R09289; MetaNetX MNXR101737.
- ATP + GDP ⇌ ADP + GTP in the cytosol. Nucleoside-diphosphate kinase (ATP:GDP) (EC 2.7.4.6), encoded by LRLP16767_RS03470 or (LRLP16767_RS00500 or LRLP16767_RS04310). Rhea 27686, 27687; KEGG R00330; MetaNetX MNXR96119.
- ATP + UDP ⇌ ADP + UTP in the cytosol. Nucleoside-diphosphate kinase (ATP:UDP) (EC 2.7.4.6), encoded by LRLP16767_RS00500 or LRLP16767_RS04310. Rhea 25098, 25099; KEGG R00156; MetaNetX MNXR101935.
- Reduced thioredoxin + UTP → DUTP + H2O + Oxidized thioredoxin in the cytosol. Ribonucleoside triphosphate reductase  UTP (EC 1.17.4.2), encoded by ((LLMG_RS07755_missing or LRLP16767_RS04755) or (LRLP16767_RS01205 or LRLP16767_RS04755)) or (LRLP16767_RS04755 or LRLP16767_RS02690 or LRLP16767_RS01205). KEGG R02023; MetaNetX MNXR104079.
- DUTP + H2O → DUMP + H+ + Diphosphate in the cytosol. DUTP diphosphatase (EC 3.6.1.-, 3.6.1.23, 3.6.1.9), encoded by LLMG_RS04195_missing or LRLP16767_RS08520. Rhea 10248, 10249; KEGG R02100; MetaNetX MNXR97822.
- DUMP + H2O → Deoxyuridine + Phosphate in the cytosol. 5'-nucleotidase (dUMP) (EC 3.1.3.5, 3.1.3.89), encoded by LRLP16767_RS01030. Rhea 29355, 29356; KEGG R02102; MetaNetX MNXR102028.
- ATP + Deoxyuridine → ADP + DUMP + H+ in the cytosol. Deoxyuridine kinase (ATP:Deoxyuridine) (EC 2.7.1.145, 2.7.1.21), encoded by LRLP16767_RS07325. Rhea 28206, 28207; KEGG R02099; MetaNetX MNXR97817.
- DUMP + 5,10-Methylenetetrahydrofolate → 7,8-Dihydrofolate + DTMP in the cytosol. Thymidylate synthase (EC 2.1.1.45), encoded by LRLP16767_RS03560. Rhea 12104, 12105; KEGG R02101; MetaNetX MNXR104889.
- ATP + DTMP ⇌ ADP + DTDP in the cytosol. DTMP kinase (EC 2.7.4.12, 2.7.4.13, 2.7.4.9), encoded by LRLP16767_RS08685. Rhea 13517, 13518; KEGG R02094; MetaNetX MNXR97804.
- ATP + DTDP ⇌ ADP + DTTP in the cytosol. Nucleoside-diphosphate kinase (ATP:dTDP) (EC 2.7.4.6), encoded by LRLP16767_RS00500 or LRLP16767_RS04310. Rhea 27682, 27683; KEGG R02093; MetaNetX MNXR101937.
- DTMP + H2O → Phosphate + Thymidine in the cytosol. 5'-nucleotidase (dTMP) (EC 3.1.3.35, 3.1.3.5, 3.1.3.89), encoded by LRLP16767_RS01030. Rhea 11080, 11081; KEGG R01569; MetaNetX MNXR102035.
- ATP + Thymidine → ADP + DTMP + H+ in the cytosol. Thymidine kinase (ATP:thymidine) (EC 2.7.1.145, 2.7.1.21), encoded by LRLP16767_RS07325. Rhea 19129, 19130; KEGG R01567; MetaNetX MNXR104885.
- ATP + DUMP → ADP + DUDP in the cytosol. Uridylate kinase (dUMP) (EC 2.7.4.13, 2.7.4.4, 2.7.4.9), encoded by LRLP16767_RS05175 or LRLP16767_RS03525. Rhea 30655, 30656; KEGG R02098; MetaNetX MNXR105160.
- ATP + DUDP ⇌ ADP + DUTP in the cytosol. Nucleoside-diphosphate kinase (ATP:dUDP) (EC 2.7.4.6), encoded by LRLP16767_RS00500 or LRLP16767_RS04310. Rhea 28582, 28583; KEGG R02331; MetaNetX MNXR101938.
- 2 Flavodoxin reduced + 2 H+ + UTP → DUTP + 2 Flavodoxin semi oxidized + H2O in the cytosol. Ribonucleoside-triphosphate reductase (UTP) (flavodoxin), encoded by (b0684_missing and LRLP16767_RS04755) or (LRLP16767_RS04755 and b3924_missing and b0684_missing and LRLP16767_RS04750) or (LRLP16767_RS04755 and b3924_missing and b2895_missing and LRLP16767_RS04750) or (b2895_missing and LRLP16767_RS04755). MetaNetX MNXR104081.
- ATP + H+ + Nicotinate D-ribonucleotide → Deamino-NAD+ + Diphosphate in the cytosol. Nicotinate-nucleotide adenylyltransferase (EC 2.7.7.1, 2.7.7.18), encoded by LLMG_RS01240_missing or LRLP16767_RS07460. Rhea 22860, 22861; KEGG R03005; MetaNetX MNXR101978.
- DCMP + H2O → Deoxycytidine + Phosphate in the cytosol. 5'-nucleotidase (dCMP) (EC 3.1.3.5, 3.1.3.89), encoded by LRLP16767_RS01030. Rhea 29363, 29364; KEGG R01664; MetaNetX MNXR102033.
- Deoxycytidine + H2O + H+ → Deoxyuridine + Ammonium in the cytosol. deoxycytidine deaminase (EC 3.5.4.5), encoded by LRLP16767_RS06575. Rhea 13433, 13434; KEGG R02485; MetaNetX MNXR97207.
- CMP + H2O → Cytidine + Phosphate in the cytosol. 5'-nucleotidase (CMP) (EC 3.1.3.5, 3.1.3.91), encoded by (b2744_missing or LRLP16767_RS00885) or LRLP16767_RS01030. Rhea 29367, 29368; KEGG R00511; MetaNetX MNXR102034.
- Cytidine + H2O + H+ → Ammonium + Uridine in the cytosol. cytidine deaminase (EC 3.5.4.5), encoded by LRLP16767_RS06575. Rhea 16069, 16070; KEGG R01878; MetaNetX MNXR97039.
- ATP + Cytidine → ADP + CMP + H+ in the cytosol. ATP:cytidine 5'-phosphotransferase (EC 2.7.1.213, 2.7.1.48), encoded by LRLP16767_RS03940. Rhea 24674, 24675; KEGG R00513; MetaNetX MNXR97041.
- Cytidine + GTP → CMP + GDP + H+ in the cytosol. Cytidine kinase (GTP) (EC 2.7.1.213, 2.7.1.48), encoded by LRLP16767_RS03940. Rhea 28162, 28163; KEGG R00517; MetaNetX MNXR97042.
- DAMP + H2O → Deoxyadenosine + Phosphate in the cytosol. 5'-nucleotidase (dAMP) (EC 3.1.3.5, 3.1.3.89), encoded by LRLP16767_RS01030. Rhea 29371, 29372; KEGG R02088; MetaNetX MNXR102036.
- Deoxyadenosine + H2O + H+ → Deoxyinosine + Ammonium in the cytosol. Deoxyadenosine deaminase (EC 3.5.4.4), encoded by LRLP16767_RS04090 or LRLP16767_RS08655. Rhea 28190, 28191; KEGG R02556; MetaNetX MNXR97076.
- AMP + H2O → Adenosine + Phosphate in the cytosol. 5'-nucleotidase (AMP) (EC 3.1.3.5), encoded by (b3399_missing or b2744_missing or b2361_missing or LRLP16767_RS00885) or LRLP16767_RS01030. Rhea 29375, 29376; KEGG R00183; MetaNetX MNXR102037.
- Adenosine + H2O + H+ → Inosine + Ammonium in the cytosol. Adenosine deaminase (EC 3.5.4.4), encoded by (LRLP16767_RS08655 or LLMG_RS01565_missing) or LRLP16767_RS04090. Rhea 24408, 24409; KEGG R01560; MetaNetX MNXR95432.
- Adenosine + ATP → ADP + AMP + H+ in the cytosol. Adenosine kinase (EC 2.7.1.20, 2.7.1.74), encoded by LRLP16767_RS00500. Rhea 20824, 20825; KEGG R00185; MetaNetX MNXR95456.
- DGMP + H2O → Deoxyguanosine + Phosphate in the cytosol. 5'-nucleotidase (dGMP) (EC 3.1.3.5, 3.1.3.89), encoded by LRLP16767_RS01030. Rhea 29379, 29380; KEGG R01968; MetaNetX MNXR102038.
- H2O + ITP → H+ + IDP + Phosphate in the cytosol. Nucleoside-triphosphatase (ITP) (EC 3.6.1.-, 3.6.1.5), encoded by LRLP16767_RS03035 or b4394_missing. Rhea 28330, 28331; KEGG R00719; MetaNetX MNXR100892.
- GTP + H2O → GDP + H+ + Phosphate in the cytosol. Nucleoside-triphosphatase (GTP) (EC 3.6.1.15, 3.6.1.5, 3.6.5.1, 3.6.5.2, 3.6.5.3, 3.6.5.4, 3.6.5.5, 3.6.5.6), encoded by b3590_missing or b2918_missing or b4352_missing or LRLP16767_RS03035 or b2727_missing or b2173_missing or LRLP16767_RS06350. Rhea 19669, 19670; KEGG R00335; MetaNetX MNXR102043.
- DITP(4-) + H2O → DIMP + H+ + Diphosphate in the cytosol. Nucleoside triphosphate pyrophosphorylase (ditp) (EC 3.6.1.-, 3.6.1.66), encoded by LRLP16767_RS09375. Rhea 28342, 28343; KEGG R03531; MetaNetX MNXR102050.
- H2O + XTP → H+ + Diphosphate + Xanthosine 5'-phosphate in the cytosol. Nucleoside triphosphate pyrophosphorylase (xtp) (EC 3.6.1.-, 3.6.1.66), encoded by LRLP16767_RS09375. Rhea 28610, 28611; KEGG R02720; MetaNetX MNXR102051.
- H2O + ITP → H+ + IMP + Diphosphate in the cytosol. Nucleoside triphosphate pyrophosphorylase (itp) (EC 3.6.1.-, 3.6.1.8, 3.6.1.9), encoded by LRLP16767_RS09375. Rhea 29399, 29400; KEGG R00720; MetaNetX MNXR102056.
- ADP + Reduced thioredoxin → DADP + H2O + Oxidized thioredoxin in the cytosol. Ribonucleoside-diphosphate reductase (ADP) (EC 1.17.4.1), encoded by (LRLP16767_RS08640 and LRLP16767_RS08645 and LRLP16767_RS09360) or (LRLP16767_RS08640 and LRLP16767_RS08645 and LRLP16767_RS07545) or (LRLP16767_RS08640 and LRLP16767_RS08645 and LRLP16767_RS05545). KEGG R02017; MetaNetX MNXR104060.
- ADP + Glutaredoxin (reduced) → DADP + Glutaredoxin (oxidized) + H2O in the cytosol. Ribonucleoside-diphosphate reductase (ADP) (glutaredoxin), encoded by (b0849_missing and LRLP16767_RS08640 and LRLP16767_RS08645) or (LRLP16767_RS08640 and LRLP16767_RS08645 and b1064_missing) or (LRLP16767_RS08640 and LRLP16767_RS08645 and b3610_missing) or (LRLP16767_RS08640 and LRLP16767_RS08645 and b1654_missing). MetaNetX MNXR104061.
- GDP + Reduced thioredoxin → DGDP + H2O + Oxidized thioredoxin in the cytosol. Ribonucleoside-diphosphate reductase (GDP) (EC 1.17.4.1), encoded by LRLP16767_RS08645 and LRLP16767_RS08640. KEGG R02019; MetaNetX MNXR104062.
- GDP + Glutaredoxin (reduced) → DGDP + Glutaredoxin (oxidized) + H2O in the cytosol. Ribonucleoside-diphosphate reductase (GDP) (glutaredoxin), encoded by (LRLP16767_RS08640 and LRLP16767_RS08645 and b1654_missing) or (b0849_missing and LRLP16767_RS08640 and LRLP16767_RS08645) or (LRLP16767_RS08640 and LRLP16767_RS08645 and b1064_missing) or (LRLP16767_RS08640 and LRLP16767_RS08645 and b3610_missing). MetaNetX MNXR104063.
- Reduced thioredoxin + UDP → DUDP + H2O + Oxidized thioredoxin in the cytosol. Ribonucleoside-diphosphate reductase (UDP) (EC 1.17.4.1), encoded by (LRLP16767_RS08640 and LRLP16767_RS08645 and LRLP16767_RS09360) or (LRLP16767_RS08640 and LRLP16767_RS08645 and LRLP16767_RS07545) or (LRLP16767_RS08640 and LRLP16767_RS08645 and LRLP16767_RS05545). KEGG R02018; MetaNetX MNXR104066.
- Glutaredoxin (reduced) + UDP → DUDP + Glutaredoxin (oxidized) + H2O in the cytosol. Ribonucleoside-diphosphate reductase (UDP) (glutaredoxin), encoded by (LRLP16767_RS08640 and LRLP16767_RS08645 and b1654_missing) or (b0849_missing and LRLP16767_RS08640 and LRLP16767_RS08645) or (LRLP16767_RS08640 and LRLP16767_RS08645 and b3610_missing) or (LRLP16767_RS08640 and LRLP16767_RS08645 and b1064_missing). MetaNetX MNXR104067.
- ATP + Reduced thioredoxin → DATP + H2O + Oxidized thioredoxin in the cytosol. Ribonucleoside triphosphate reductase  ATP (EC 1.17.4.2), encoded by ((LLMG_RS07755_missing or LRLP16767_RS04755) or (LRLP16767_RS01205 or LRLP16767_RS04755)) or (LRLP16767_RS04755 or LRLP16767_RS02690 or LRLP16767_RS01205). KEGG R02014; MetaNetX MNXR104070.
- ATP + 2 Flavodoxin reduced + 2 H+ → DATP + 2 Flavodoxin semi oxidized + H2O in the cytosol. Ribonucleoside-triphosphate reductase (ATP) (flavodoxin), encoded by (b0684_missing and LRLP16767_RS04755) or (LRLP16767_RS04755 and b3924_missing and b0684_missing and LRLP16767_RS04750) or (LRLP16767_RS04755 and b3924_missing and b2895_missing and LRLP16767_RS04750) or (b2895_missing and LRLP16767_RS04755). MetaNetX MNXR104072.
- GTP + Reduced thioredoxin → DGTP + H2O + Oxidized thioredoxin in the cytosol. Ribonucleoside triphosphate reductase  GTP (EC 1.17.4.2), encoded by ((LLMG_RS07755_missing or LRLP16767_RS04755) or (LRLP16767_RS01205 or LRLP16767_RS04755)) or (LRLP16767_RS04755 or LRLP16767_RS02690 or LRLP16767_RS01205). KEGG R02020; MetaNetX MNXR104073.
- 2 Flavodoxin reduced + GTP + 2 H+ → DGTP + 2 Flavodoxin semi oxidized + H2O in the cytosol. Ribonucleoside-triphosphate reductase (GTP) (flavodoxin), encoded by (LRLP16767_RS04755 and b3924_missing and b0684_missing and LRLP16767_RS04750) or (LRLP16767_RS04755 and b3924_missing and b2895_missing and LRLP16767_RS04750) or (b2895_missing and LRLP16767_RS04755) or (b0684_missing and LRLP16767_RS04755). MetaNetX MNXR104075.